Cardiolipin Biosynthesis CL(12:0/12:0/i-15:0/18:0) (SMP0263727)

Organism: Mus musculus
Category: Metabolite Pathway / Metabolic

Summary
Cardiolipin (CL) is an important component of the inner mitochondrial membrane where it constitutes about 20% of the total lipid composition. It is essential for the optimal function of numerous enzymes that are involved in mitochondrial energy metabolism (Wikipedia). Cardiolipin biosynthesis occurs mainly in the mitochondria, but there also exists an alternative synthesis route for CDP-diacylglycerol that takes place in the endoplasmic reticulum. This second route may supplement this pathway. All membrane-localized enzymes are coloured dark green in the image. First, dihydroxyacetone phosphate (or glycerone phosphate) from glycolysis is used by the cytosolic enzyme glycerol-3-phosphate dehydrogenase [NAD(+)] to synthesize sn-glycerol 3-phosphate. Second, the mitochondrial outer membrane enzyme glycerol-3-phosphate acyltransferase esterifies an acyl-group to the sn-1 position of sn-glycerol 3-phosphate to form 1-acyl-sn-glycerol 3-phosphate (lysophosphatidic acid or LPA). Third, the enzyme 1-acyl-sn-glycerol-3-phosphate acyltransferase converts LPA into phosphatidic acid (PA or 1,2-diacyl-sn-glycerol 3-phosphate) by esterifying an acyl-group to the sn-2 position of the glycerol backbone. PA is then transferred to the inner mitochondrial membrane to continue cardiolipin synthesis. Fourth, magnesium-dependent phosphatidate cytidylyltransferase catalyzes the conversion of PA into CDP-diacylglycerol. Fifth, CDP-diacylglycerol--glycerol-3-phosphate 3-phosphatidyltransferase synthesizes phosphatidylglycerophosphate (PGP). Sixth, phosphatidylglycerophosphatase and protein-tyrosine phosphatase dephosphorylates PGP to form phosphatidylglycerol (PG). Last, cardiolipin synthase catalyzes the synthesis of cardiolipin by transferring a phosphatidyl group from a second CDP-diacylglycerol to PG. It requires a divalent metal cation cofactor.

References
PMID 3027100, PMID 3755721, PMID 3015943, PMID 1721057, PMID 16682971, PMID 16141072